Secondary Metabolites: Threonine Biosynthesis from Aspartate (SMP0457181)

Organism: Escherichia coli E24377A
Category: Metabolite Pathway / Metabolic
Propagated by homology from SMP0000992

Summary:
The biosynthesis of threonine starts with L-aspartic acid being phosphorylated by an ATP driven Aspartate kinase resulting in an a release of an ADP and an L-aspartyl-4-phosphate. This compound interacts with a hydrogen ion through an NADPH driven aspartate semialdehyde dehydrogenase resulting in the release of a phosphate, an NADP and a L-aspartate-semialdehyde.The latter compound interacts with a hydrogen ion through a NADPH driven aspartate kinase / homoserine dehydrogenase resulting in the release of an NADP and a L-homoserine. L-homoserine is phosphorylated through an ATP driven homoserine kinase resulting in the release of an ADP, a hydrogen ion and a O-phosphohomoserine. The latter compound then interacts with a water molecule threonine synthase resulting in the release of a phosphate and an L-threonine.

References:
PMID 3003049, PMID 6312411, PMID 8265357, PMID 6143662, PMID 9278503, PMID 16738553, PMID 6298218, PMID 8346018, PMID 7003595, PMID 390305, PMID 6259626, PMID 1630901, PMID 7610040, PMID 6316258, PMID 3514578, PMID 9205837